One subsystem of bin26.mdl (vicru93/Community-scale-metabolic-modelling-in-AD), a genome-scale metabolic model of an organism or community that the file does not name: 5 reactions and 8 genes.
The model file names no subsystems; reactions are grouped by the subsystem or pathway that their identifiers have in BiGG, VMH, KEGG or MetaCyc, so a group may be only a fragment of its pathway.

- Maltose + Amylotriose <-> D-Glucose + Maltotetraose in the cytosol. Amylomaltase (maltotriose) (EC 3.2.1.20, 4.2.1.131, 2.4.1.25, 2.4.1.8), encoded by bin26.fa_assembly.RAST.CDS.1788_mRNA and bin26.fa_assembly.RAST.CDS.1788.
- Maltose + Maltotetraose <-> D-Glucose + Maltopentaose in the cytosol. Amylomaltase (maltotetraose) (EC 3.2.1.20, 4.2.1.131, 2.4.1.25, 2.4.1.8), encoded by bin26.fa_assembly.RAST.CDS.1788_mRNA and bin26.fa_assembly.RAST.CDS.1788.
- Maltose + Maltopentaose <-> D-Glucose + Maltohexaose in the cytosol. Amylomaltase (maltopentaose) (EC 3.2.1.20, 4.2.1.131, 2.4.1.25, 2.4.1.8), encoded by bin26.fa_assembly.RAST.CDS.1788_mRNA and bin26.fa_assembly.RAST.CDS.1788.
- Phosphate + CELB <-> D-Glucose + Glucose-1-phosphate in the cytosol. cellobiose:phosphate alpha-D-glucosyltransferase (EC 2.4.1.20), encoded by bin26.fa_assembly.RAST.CDS.827 and bin26.fa_assembly.RAST.CDS.827_mRNA.
- ATP + Glucose-1-phosphate -> PPi + ADPglucose in the cytosol. ATP:alpha-D-glucose-1-phosphate adenylyltransferase (EC 2.7.7.27), encoded by bin26.fa_assembly.RAST.CDS.1544 and bin26.fa_assembly.RAST.CDS.1543 and bin26.fa_assembly.RAST.CDS.1543_mRNA and bin26.fa_assembly.RAST.CDS.1544_mRNA.

Subsystem: Starch and sucrose metabolism